2702.178 (emmamglass/bacterialvaginosis_interactions): Cysteine and methionine metabolism
Organism: Gardnerella vaginalis
15 reactions and 20 genes.
The model file names no subsystems; reactions are grouped by the subsystem or pathway that their identifiers have in BiGG, VMH, KEGG or MetaCyc, so a group may be only a fragment of its pathway.
Identifiers like mpl:Mpal_1220 are KEGG genes, often of other species, which seem to stand in for this genome's matching genes.

- Acetyl-CoA + L-Serine ⇌ CoA + O-Acetyl-L-serine in the cytosol. Serine Acetyltransferase (EC 2.3.1.30), encoded by mpl:Mpal_1220 or gvh:HMPREF9231_0552.
- H2S + O-Acetyl-L-serine → Acetate + L-Cysteine in the cytosol. Cysteine Synthase (EC 2.5.1.47, 2.5.1.65), encoded by gvg:HMPREF0421_21031 or pfla:Pflav_073950.
- L-Glutamate + Mercaptopyruvate ⇌ 2-Oxoglutarate + L-Cysteine in the cytosol. CGT (EC 2.6.1.1, 2.6.1.3), encoded by gvg:HMPREF0421_20325.
- L-Cysteate + 2-Oxoglutarate ⇌ 3-Sulfopyruvate + L-Glutamate in the cytosol. L-Cysteate:2-oxoglutarate aminotransferase (EC 2.6.1.1), encoded by gvg:HMPREF0421_20325.
- 3-Sulfinoalanine + 2-Oxoglutarate ⇌ 3-Sulfinopyruvate + L-Glutamate in the cytosol. 3-Sulfino-L-Alanine:2-Oxoglutarate Aminotransferase (EC 2.6.1.1), encoded by gvg:HMPREF0421_20325.
- 3-Mercaptolactate + NAD ⇌ Mercaptopyruvate + NADH + H+ in the cytosol. 3-Mercaptolactate:NAD+ oxidoreductase (EC 1.1.1.27), encoded by gvh:HMPREF9231_0845 or gvg:HMPREF0421_20527.
- 5-Methylthioadenosine + H2O ⇌ 5-Methylthio-D-ribose + Adenine in the cytosol. 5'-methylthioadenosine nucleosidase (EC 3.2.2.16, 3.2.2.9), encoded by gvg:HMPREF0421_20379 or gvh:HMPREF9231_1204.
- H2O + S-Adenosyl-homocysteine ⇌ S-Ribosylhomocysteine + Adenine in the cytosol. S-Adenosyl-L-homocysteine homocysteinylribohydrolase (EC 3.2.2.9), encoded by gvg:HMPREF0421_20379 or gvh:HMPREF9231_1204.
- S-Ribosylhomocysteine → N-(3-Oxododecanoyl)homoserine lactone + Homocysteine in the cytosol. S-(5-deoxy-D-ribos-5-yl)-L-homocysteine homocysteine-lyase[(4S)-4,5-dihydroxypentan-2,3-dione-forming] (EC 4.4.1.21), encoded by gvg:HMPREF0421_20913.
- 5-Methyltetrahydrofolate + Homocysteine ⇌ L-Methionine + Tetrahydrofolate in the cytosol. 5-Methyltetrahydrofolate:L-homocysteine S-methyltransferase (EC 2.1.1.13), encoded by daa:AKL17_2636.
- H2O + ATP + L-Methionine → Phosphate + PPi + S-Adenosyl-L-methionine + H+ in the cytosol. Methionine Adenosyltransferase (EC 2.5.1.6), encoded by geq:CG018_04705 or gvg:HMPREF0421_20762.
- S-Adenosyl-L-methionine + DNA cytosine ⇌ S-Adenosyl-homocysteine + DNA 5-methylcytosine + H+ in the cytosol. DNA (cytosine-5-)-methyltransferase (EC 2.1.1.37), encoded by ank:AnaeK_3948 or mani:DP067_03585 or scg:SCI_1243 or rto:RTO_14860.
- H2O + S-Adenosyl-homocysteine ⇌ Homocysteine + Adenosine in the cytosol. ADENOSYLHOMOCYSTEINASE-RXN (EC 3.3.1.1), encoded by gvg:HMPREF0421_20382.
- Homocysteine + 5-Methyltetrahydropteroyltri-L-glutamate → L-Methionine + Tetrahydropteroyltri-L-glutamate in the cytosol. 5-Methyltetrahydropteroyltriglutamate---Homocysteine S-Methyltransferase (EC 2.1.1.14), encoded by gvh:HMPREF9231_0819.
- L-Serine ⇌ Dehydroalanine + H2O in the cytosol. L-Serine hydro-lyase (deaminating) (EC 4.3.1.17), encoded by gvg:HMPREF0421_20456.

Genes: gvg:HMPREF0421_20913, ank:AnaeK_3948, mani:DP067_03585, scg:SCI_1243, rto:RTO_14860, mpl:Mpal_1220, gvh:HMPREF9231_0552, gvh:HMPREF9231_0845, gvg:HMPREF0421_20527, daa:AKL17_2636, gvh:HMPREF9231_0819, geq:CG018_04705, gvg:HMPREF0421_20762, gvg:HMPREF0421_21031, pfla:Pflav_073950, gvg:HMPREF0421_20379, gvh:HMPREF9231_1204, gvg:HMPREF0421_20325, gvg:HMPREF0421_20456, gvg:HMPREF0421_20382